One subsystem of AGORA2 Escherichia coli KTE139, a genome-scale metabolic model of Escherichia coli KTE139, version 2.01: 6 reactions and 2 genes.

reaction | equation | compartment | EC | gene rule | PMID
7-alpha-hydroxysteroid dehydrogenase | Cholate + NAD+ <-> 3alpha,12alpha-Dihydroxy-7-oxo-5beta-cholanate + H+ + NADH | cytosol | - | - | -
7-alpha hydroxysteroid dehydrogenase, NAD+ dependent, cholate specific, periplasmatic | Cholate [periplasm] + NAD+ [cytosol] <-> 3alpha,12alpha-Dihydroxy-7-oxo-5beta-cholanate [periplasm] + H+ [cytosol] + NADH [cytosol] | several | - | - | -
7-alpha hydroxysteroid dehydrogenase, NAD+ dependent, chenodeoxycholate specific, periplasmatic | chenodeoxycholate [periplasm] + NAD+ [cytosol] <-> 7-Dehydrochenodeoxycholate [periplasm] + H+ [cytosol] + NADH [cytosol] | several | - | - | -
Glycodeoxycholate hydrolysis by bile salt hydrolase (EC 3.5.1.24), periplasmatic | Glycodeoxycholic Acid + H2O -> deoxycholic acid + Glycine + H+ | periplasm | - | - | -
rxn03289 | 3alpha,7alpha,12alpha,24-Tetrahydroxy-5beta-cholestanoyl-CoA + NAD+ <-> 3alpha,7alpha,12alpha-trihydroxy-24-oxo-5beta-cholestan-26-oyl-CoA(4-) + H+ + NADH | cytosol | - | WK3_RS03485 or WK3_RS10885 | -
Taurodeoxycholate hydrolysis by bile salt hydrolase (EC 3.5.1.24), periplasmatic | H2O + Taurodeoxycholic acid -> deoxycholic acid + Taurine | periplasm | - | - | -

Subsystem: Bile acid metabolism